AGORA2 Lactobacillus paracasei Zhang: CoA synthesis
Organism: Lactobacillus paracasei Zhang
10 reactions and 10 genes.
Reactions are grouped by the subsystem they have in other AGORA2 strains.

- 2-Dehydropantoate <-> 3-methyl-2-oxobutanoate + formaldehyde in the cytoplasm. 2 dehydropantoate formaldehyde lyase 3 methyl 2 oxobutanoate forming, encoded by LCAZH_RS08340.
- apoprotein + CoA -> acyl carrier protein + H+ + adenosine 3,5-bismonophosphate(4-) in the cytoplasm. acyl-carrier protein synthase (EC 2.7.8.7), encoded by LCAZH_RS11940 or LCAZH_RS10955 or WP_013246018.1.
- 2-Dehydropantoate + H+ + NADPH -> NADP+ + (R)-Pantoate in the cytoplasm. 2-dehydropantoate 2-reductase (EC 1.1.1.169), encoded by 498216.5.1342.peg.
- ATP + (R)-Pantothenate -> D-4-Phosphopantothenate + ADP + H+ in the cytoplasm. Pantothenate Kinase (EC 2.7.1.33), encoded by 498216.5.1800_7.peg.
- D-4-Phosphopantothenate + ATP + L-cysteine -> N-((R)-4-Phosphopantothenoyl)-L-cysteine + AMP + H+ + Diphosphate in the cytoplasm. Phosphopantothenate-Cysteine Ligase (EC 6.3.2.-, 6.3.2.5), encoded by LCAZH_RS07750.
- N-((R)-4-Phosphopantothenoyl)-L-cysteine + H+ -> CO2 + Pantetheine 4-phosphate in the cytoplasm. Phosphopantothenoylcysteine Decarboxylase (EC 4.1.1.36), encoded by 498216.5.1523.peg.
- ATP + H+ + Pantetheine 4-phosphate -> Dephospho-CoA + Diphosphate in the cytoplasm. Phosphopantetheine Adenylyltransferase (Ec 2.7.7.3), encoded by 498216.5.1225_15.peg.
- ATP + Dephospho-CoA -> ADP + CoA + H+ in the cytoplasm. Dephospho Coenzyme A Kinase (EC 2.7.1.24), encoded by 498216.5.1600_12.peg.
- ATP + pantetheine <-> ADP + H+ + Pantetheine 4-phosphate in the cytoplasm. ATP:Pantothenate 4-Phosphotransferase (EC 2.7.1.33), encoded by 498216.5.1800_7.peg.
- D-4-Phosphopantothenate + CTP + L-cysteine -> N-((R)-4-Phosphopantothenoyl)-L-cysteine + CMP + H+ + Diphosphate in the cytoplasm. (R)-4-Phosphopantothenate:L-Cysteine Ligase Ec:6.3.2.5, encoded by 498216.5.1523.peg.